One subsystem of KBase model GCF_001189495.1, a genome-scale metabolic model of Eubacterium sulci ATCC 35585: 3 reactions.
The model file names no subsystems; reactions are grouped by the subsystem or pathway that their identifiers have in BiGG, VMH, KEGG or MetaCyc, so a group may be only a fragment of its pathway.

- NADP + H+ + 2 Nitrate => NADPH + 2 O2 + 2 NO in the cytosol. nitric oxide, NADPH2:oxygen oxidoreductase (EC 1.14.12.17), no gene assigned.
- H2O + CO2 => H+ + H2CO3 in the cytosol. carbonate hydro-lyase (carbon-dioxide-forming) (EC 4.2.1.1), no gene assigned.
- 2 H2O + NH3 + 6 Cytochrome c3+ => 8 H+ + Nitrite + 6 Cytochrome c2+ in the cytosol. ammonia:ferricytochrome-c oxidoreductase (EC 1.7.2.2), no gene assigned.

Subsystem: Nitrogen metabolism